# Metabolic pathways - Streptomyces luomodiensis (part 7 of 10)
KEGG pathway sluo01100
Organism: Streptomyces luomodiensis (Prokaryotes > Bacteria > Actinomycetota > Streptomyces)
The steps and any description are KEGG's general ones. This genome's genes are matched to them by orthology.

## Further reactions
* D-Ribose 5-phosphate + D-Glyceraldehyde 3-phosphate + L-Glutamine <=> Pyridoxal phosphate. D-Ribose 5-phosphate + D-Glyceraldehyde 3-phosphate + L-Glutamine <=> Pyridoxal phosphate + L-Glutamate + 3 H2O + Orthophosphate (R10089, EC 4.3.3.6). Catalysed by pyridoxal 5'-phosphate synthase pdxS subunit: pdxS (PS467_33730); pyridoxal 5'-phosphate synthase pdxT subunit: pdxT (PS467_33735).
* 2-Oxoadipate <=> Glutaryl-CoA. 2-Oxoadipate + CoA + NAD+ <=> Glutaryl-CoA + CO2 + NADH + H+ (R01933, EC 1.2.1.-). Catalysed by dihydrolipoyl dehydrogenase: lpdA.
* 3-Dehydroshikimate <=> 3,4-Dihydroxybenzoate. 3-Dehydroshikimate <=> 3,4-Dihydroxybenzoate + H2O (R01627, EC 4.2.1.118). Catalysed by 3-dehydroshikimate dehydratase: PS467_26395.
* Cadaverine <=> N-Hydroxycadaverine. Cadaverine + FADH2 + Oxygen <=> N-Hydroxycadaverine + FAD + H2O (R13598, EC 1.14.13.-). Catalysed by putrescine/cadaverine/1,3-diaminopropane N-hydroxylase: PS467_11820, PS467_25195.
* 6-Deoxy-6-sulfo-D-fructose <=> 6-Deoxy-6-sulfo-D-fructose 1-phosphate. ATP + 6-Deoxy-6-sulfo-D-fructose <=> ADP + 6-Deoxy-6-sulfo-D-fructose 1-phosphate (R10970, EC 2.7.1.184). Catalysed by sulfofructose kinase: PS467_01420.
* Malonyl-[acyl-carrier protein] + Hexadecanoyl-[acp] <=> 3-Oxostearoyl-[acp]. Hexadecanoyl-[acp] + Malonyl-[acyl-carrier protein] <=> 3-Oxostearoyl-[acp] + Acyl-carrier protein + CO2 (R07762, EC 2.3.1.179). Catalysed by 3-oxoacyl-[acyl-carrier-protein] synthase II: PS467_03225, PS467_07890, PS467_13810, PS467_16375, PS467_16385, PS467_16395, PS467_19200, PS467_19210.
* 3-Oxostearoyl-[acp] <=> (3R)-3-Hydroxyoctadecanoyl-[acyl-carrier protein]. 3-Oxostearoyl-[acp] + NADPH + H+ <=> (3R)-3-Hydroxyoctadecanoyl-[acyl-carrier protein] + NADP+ (R07763, EC 1.1.1.100). Catalysed by 3-oxoacyl-[acyl-carrier protein] reductase: PS467_02895, fabG, PS467_08640, PS467_10040, PS467_11050, PS467_16160, PS467_25285, PS467_36035, PS467_36040, PS467_39190, PS467_40375, PS467_40500, PS467_41205, PS467_41490.
* (3R)-3-Hydroxyoctadecanoyl-[acyl-carrier protein] <=> (2E)-Octadecenoyl-[acp]. (3R)-3-Hydroxyoctadecanoyl-[acyl-carrier protein] <=> (2E)-Octadecenoyl-[acp] + H2O (R07764, EC 2.3.1.-, 4.2.1.-). Catalysed by 3-hydroxyacyl-[acyl-carrier-protein] dehydratase: PS467_16325, PS467_16330, PS467_19175.
* (2E)-Octadecenoyl-[acp] <=> Octadecanoyl-[acyl-carrier protein]. (2E)-Octadecenoyl-[acp] + NADH + H+ <=> Octadecanoyl-[acyl-carrier protein] + NAD+ (R07765, EC 1.3.1.9). Catalysed by enoyl-[acyl-carrier protein] reductase II: PS467_07385.
* Octanoic acid <=> [Lipoyl-carrier protein E2]-N6-octanoyl-L-lysine. ATP + Octanoic acid + Lipoyl-carrier protein E2 <=> [Lipoyl-carrier protein E2]-N6-octanoyl-L-lysine + AMP + Diphosphate (R12429, EC 6.3.1.20). Catalysed by lipoate---protein ligase: PS467_36175.
* Retinol <=> Retinal. Retinol + NAD+ <=> Retinal + NADH + H+ (R02124, EC 1.1.1.1). Catalysed by alcohol dehydrogenase: PS467_01240; S-(hydroxymethyl)glutathione dehydrogenase / alcohol dehydrogenase: PS467_13180; alcohol dehydrogenase, propanol-preferring: PS467_15395.
* CoA <=> Acyl-carrier protein. CoA + Apo-[acyl-carrier protein] <=> Adenosine 3',5'-bisphosphate + Acyl-carrier protein (R01625, EC 2.7.8.7, 2.7.8.-). Catalysed by holo-[acyl-carrier protein] synthase: PS467_24250; 4'-phosphopantetheinyl transferase: PS467_16295, PS467_31730.
* Hexadecanoyl-[acp] <=> Hexadecenoyl-[acyl-carrier protein]. Hexadecanoyl-[acp] + 2 Reduced ferredoxin + Oxygen + 2 H+ <=> Hexadecenoyl-[acyl-carrier protein] + 2 Oxidized ferredoxin + 2 H2O (R08161, EC 1.14.19.2). Catalysed by acyl-[acyl-carrier protein] desaturase: PS467_15215.
* Acetoacetyl-CoA <=> Acetoacetate. Succinyl-CoA + Acetoacetate <=> Succinate + Acetoacetyl-CoA (R00410, EC 2.8.3.5). Catalysed by 3-oxoacid CoA-transferase subunit A: PS467_08055; 3-oxoacid CoA-transferase subunit B: PS467_08060.
* Acetoacetyl-CoA <=> Acetoacetate. ATP + Acetoacetate + CoA <=> AMP + Diphosphate + Acetoacetyl-CoA (R01357, EC 6.2.1.16). Catalysed by acetoacetyl-CoA synthetase: PS467_01095, PS467_06590.
* Acetoacetyl-CoA <=> (S)-3-Hydroxybutanoyl-CoA. (S)-3-Hydroxybutanoyl-CoA + NADP+ <=> Acetoacetyl-CoA + NADPH + H+ (R01976, EC 1.1.1.157). Catalysed by 3-hydroxybutyryl-CoA dehydrogenase: PS467_28125, PS467_31680, PS467_33305, PS467_34200, PS467_35970, PS467_37555.
* (S)-3-Hydroxybutanoyl-CoA <=> (R)-3-Hydroxybutanoyl-CoA (R03276, EC 5.1.2.3). Catalysed by 3-hydroxyacyl-CoA dehydrogenase / enoyl-CoA hydratase / 3-hydroxybutyryl-CoA epimerase: PS467_32860.
* Butanoyl-CoA <=> Crotonoyl-CoA. Butanoyl-CoA + NADP+ <=> Crotonoyl-CoA + NADPH + H+ (R09738, EC 1.3.1.86). Catalysed by crotonyl-CoA reductase: ccrA (PS467_31670), ccrA (PS467_39410), ccrA (PS467_40765).
* 3-Oxopropanoate <=> beta-Alanine. beta-Alanine + 2-Oxoglutarate <=> 3-Oxopropanoate + L-Glutamate (R00908, EC 2.6.1.19). Catalysed by 4-aminobutyrate aminotransferase: PS467_03570, PS467_31565; 4-aminobutyrate aminotransferase / (S)-3-amino-2-methylpropionate transaminase / 5-aminovalerate transaminase: gabT.
* Propanoyl-CoA <=> Propanoyl phosphate. Propanoyl-CoA + Orthophosphate <=> Propanoyl phosphate + CoA (R00921, EC 2.3.1.8). Catalysed by phosphate acetyltransferase: pta.
* Propanoyl-CoA <=> 2-Methylacetoacetyl-CoA. Propanoyl-CoA + Acetyl-CoA <=> CoA + 2-Methylacetoacetyl-CoA (R00927, EC 2.3.1.16). Catalysed by acetyl-CoA acyltransferase: PS467_08140, PS467_08620, PS467_13320, PS467_30780.
* Propanoyl-CoA <=> Enzyme N6-(S-propyldihydrolipoyl)lysine. Propanoyl-CoA + Enzyme N6-(dihydrolipoyl)lysine <=> CoA + Enzyme N6-(S-propyldihydrolipoyl)lysine (R10998, EC 2.3.1.168). Catalysed by 2-oxoisovalerate dehydrogenase E2 component (dihydrolipoyl transacylase): PS467_21545, PS467_21610.
* 2-Chloro-3-oxoadipate <=> 2,5-Dichloro-4-oxohex-2-enedioate. 2,5-Dichloro-4-oxohex-2-enedioate + 2 NADH + 2 H+ <=> 2-Chloro-3-oxoadipate + Hydrochloric acid + 2 NAD+ (R06848, EC 1.3.1.32). Catalysed by maleylacetate reductase: PS467_01280.
* 2,5-Dichloro-4-oxohex-2-enedioate <=> 2,5-Dichloro-carboxymethylenebut-2-en-4-olide. 2,5-Dichloro-carboxymethylenebut-2-en-4-olide + H2O <=> 2,5-Dichloro-4-oxohex-2-enedioate (R06835, EC 3.1.1.45). Catalysed by carboxymethylenebutenolidase: PS467_05780, PS467_35315, PS467_35845.
* Fumarate <=> L-Aspartate. L-Aspartate <=> Fumarate + Ammonia (R00490, EC 4.3.1.1). Catalysed by aspartate ammonia-lyase: PS467_01365.
* L-Glutamate <=> L-Glutamine. L-Glutamine + H2O <=> L-Glutamate + Ammonia (R00256, EC 3.5.1.2, 6.3.5.5). Catalysed by glutaminase: PS467_27430; carbamoyl-phosphate synthase large subunit: carB; carbamoyl-phosphate synthase small subunit: carA; phosphoribosylformylglycinamidine synthase subunit PurQ / glutaminase: purQ.
* L-Glutamate <=> D-Glutamate (R00260, EC 5.1.1.3). Catalysed by glutamate racemase: PS467_07000.
* 2-Oxoglutarate <=> L-Glutamate. 2 L-Glutamate + NADP+ <=> L-Glutamine + 2-Oxoglutarate + NADPH + H+ (R00114, EC 1.4.1.13). Catalysed by glutamate synthase (NADPH) large chain: gltB; glutamate synthase (NADPH) small chain: PS467_03510, PS467_11885.
* L-Glutamate <=> (S)-1-Pyrroline-5-carboxylate. (S)-1-Pyrroline-5-carboxylate + NAD+ + 2 H2O <=> L-Glutamate + NADH + H+ (R00707, EC 1.2.1.88). Catalysed by 1-pyrroline-5-carboxylate dehydrogenase: pruA.
* 2-Oxoglutarate <=> L-Glutamate. L-Glutamate + NAD+ + H2O <=> 2-Oxoglutarate + Ammonia + NADH + H+ (R00243, EC 1.4.1.2). Catalysed by glutamate dehydrogenase: PS467_17230.
* Glyoxylate <=> Glycolate. Glycolate + NADP+ <=> Glyoxylate + NADPH + H+ (R00465, EC 1.1.1.79). Catalysed by glyoxylate/hydroxypyruvate/2-ketogluconate reductase: PS467_40020.
* (4R)-4-Hydroxy-2-oxoglutarate <=> L-erythro-4-Hydroxyglutamate. L-erythro-4-Hydroxyglutamate + 2-Oxoglutarate <=> (4R)-4-Hydroxy-2-oxoglutarate + L-Glutamate (R05052, EC 2.6.1.1). Catalysed by aspartate aminotransferase: PS467_23775, PS467_39320, PS467_39950.
* L-erythro-4-Hydroxyglutamate <=> L-1-Pyrroline-3-hydroxy-5-carboxylate. L-1-Pyrroline-3-hydroxy-5-carboxylate + NAD+ + 2 H2O <=> L-erythro-4-Hydroxyglutamate + NADH + H+ (R04444, EC 1.2.1.88). Catalysed by 1-pyrroline-5-carboxylate dehydrogenase: pruA.
* L-erythro-4-Hydroxyglutamate <=> L-1-Pyrroline-3-hydroxy-5-carboxylate. L-1-Pyrroline-3-hydroxy-5-carboxylate + NADP+ + 2 H2O <=> L-erythro-4-Hydroxyglutamate + NADPH + H+ (R04445, EC 1.2.1.88). Catalysed by 1-pyrroline-5-carboxylate dehydrogenase: pruA.
* L-erythro-4-Hydroxyglutamate <=> L-4-Hydroxyglutamate semialdehyde. L-erythro-4-Hydroxyglutamate + NADH + H+ <=> L-4-Hydroxyglutamate semialdehyde + NAD+ + H2O (R05051, EC 1.2.1.88). Catalysed by 1-pyrroline-5-carboxylate dehydrogenase: pruA.
* Glyoxylate <=> Glycolate. Glycolate + Acceptor <=> Glyoxylate + Reduced acceptor (R00476, EC 1.1.99.14). Catalysed by glycolate dehydrogenase FAD-linked subunit: PS467_16795, PS467_35370, PS467_39875.
* Glycine <=> L-Threonine. L-Threonine <=> Glycine + Acetaldehyde (R00751, EC 4.1.2.48). Catalysed by threonine aldolase: PS467_07200.
* (S)-Lactate <=> Acetate. (S)-Lactate + Oxygen <=> Acetate + CO2 + H2O (R00319, EC 1.13.12.4). Catalysed by lactate 2-monooxygenase: PS467_18720.
* Acetate <=> Acetyl-CoA. ATP + Acetate + CoA <=> ADP + Acetyl-CoA + Orthophosphate (R00229, EC 6.2.1.13). Catalysed by acetate---CoA ligase (ADP-forming): PS467_24530.
* Acetate <=> Acetyl adenylate. ATP + Acetate <=> Diphosphate + Acetyl adenylate (R00316, EC 6.2.1.1). Catalysed by acetyl-CoA synthetase: PS467_03835, PS467_14055, acs, PS467_31260, acsA.
* Acetyl adenylate <=> Acetyl-CoA. Acetyl adenylate + CoA <=> AMP + Acetyl-CoA (R00236, EC 6.2.1.1). Catalysed by acetyl-CoA synthetase: PS467_03835, PS467_14055, acs, PS467_31260, acsA.
* Acetaldehyde <=> Acetate. Acetaldehyde + NAD+ + H2O <=> Acetate + NADH + H+ (R00710, EC 1.2.1.3). Catalysed by aldehyde dehydrogenase (NAD+): PS467_00250, PS467_13265, PS467_17930, PS467_19835, PS467_36000, PS467_38525, PS467_39895.
* Acetaldehyde <=> Acetate. Acetaldehyde + NADP+ + H2O <=> Acetate + NADPH + H+ (R00711, EC 1.2.1.-). Catalysed by aldehyde dehydrogenase: PS467_34525.
* Acetyl phosphate <=> Acetate. Acetyl phosphate + H2O <=> Acetate + Orthophosphate (R00317, EC 3.6.1.7). Catalysed by acylphosphatase: PS467_29245.
* Pyruvate <=> L-Cysteine. L-Cysteine + H2O <=> Hydrogen sulfide + Pyruvate + Ammonia (R00782, EC 4.4.1.1, 4.4.1.13). Catalysed by cystathionine gamma-lyase: PS467_21070; cysteine-S-conjugate beta-lyase: PS467_01910.
* L-Cystine <=> Thiocysteine. L-Cystine + H2O <=> Pyruvate + Ammonia + Thiocysteine (R02408, EC 4.4.1.1, 4.4.1.13). Catalysed by cystathionine gamma-lyase: PS467_21070; cysteine-S-conjugate beta-lyase: PS467_01910.
* L-Cysteate <=> 3-Sulfopyruvate. L-Cysteate + 2-Oxoglutarate <=> 3-Sulfopyruvate + L-Glutamate (R02433, EC 2.6.1.1). Catalysed by aspartate aminotransferase: PS467_23775, PS467_39320, PS467_39950.
* D-Alanine <=> D-Alanyl-D-alanine. ATP + 2 D-Alanine <=> ADP + Orthophosphate + D-Alanyl-D-alanine (R01150, EC 6.3.2.4). Catalysed by D-alanine-D-alanine ligase: PS467_29160.
* Pyruvate <=> Mercaptopyruvate. Mercaptopyruvate + Thioredoxin <=> Hydrogen sulfide + Pyruvate + Thioredoxin disulfide (R03105, EC 2.8.1.2). Catalysed by thiosulfate/3-mercaptopyruvate sulfurtransferase: PS467_22865, PS467_30370.
* Pyruvate <=> Acetate. Pyruvate + Ubiquinone + H2O <=> Acetate + Ubiquinol + CO2 (R03145, EC 1.2.5.1). Catalysed by pyruvate dehydrogenase (quinone): PS467_31165, PS467_31790, PS467_37675.
* 3-Sulfinylpyruvate <=> 3-Sulfino-L-alanine. 3-Sulfino-L-alanine + 2-Oxoglutarate <=> 3-Sulfinylpyruvate + L-Glutamate (R02619, EC 2.6.1.1). Catalysed by aspartate aminotransferase: PS467_23775, PS467_39320, PS467_39950.
* L-Cysteine + [Enzyme]-cysteine <=> [Enzyme]-S-sulfanylcysteine. [Enzyme]-cysteine + L-Cysteine <=> [Enzyme]-S-sulfanylcysteine + L-Alanine (R07460, EC 2.8.1.7). Catalysed by cysteine desulfurase: PS467_12500, PS467_28775.
* 3-Sulfino-L-alanine <=> Hypotaurine. 3-Sulfino-L-alanine <=> Hypotaurine + CO2 (R02466, EC 4.1.1.15). Catalysed by glutamate decarboxylase: PS467_19815.
* Taurine <=> L-Cysteate. L-Cysteate <=> Taurine + CO2 (R01682, EC 4.1.1.15). Catalysed by glutamate decarboxylase: PS467_19815.
* Mercaptopyruvate <=> L-Cysteine. L-Cysteine + 2-Oxoglutarate <=> Mercaptopyruvate + Glutamate (R00896, EC 2.6.1.1). Catalysed by aspartate aminotransferase: PS467_23775, PS467_39320, PS467_39950.
* Phosphoenolpyruvate <=> Pyruvate. Nucleoside triphosphate + Pyruvate <=> NDP + Phosphoenolpyruvate (R02320, EC 2.7.1.40). Catalysed by pyruvate kinase: pyk.
* Enolpyruvoyl-2-diphospho-5'-guanosine <=> Dehydro coenzyme F420-0. Enolpyruvoyl-2-diphospho-5'-guanosine + 7,8-Didemethyl-8-hydroxy-5-deazariboflavin <=> GMP + Dehydro coenzyme F420-0 (R12648, EC 2.7.8.28). Catalysed by LPPG:FO 2-phospho-L-lactate transferase: cofD.
* Dehydro coenzyme F420-0 <=> Coenzyme F420-0. Coenzyme F420-0 + FMN <=> Dehydro coenzyme F420-0 + Reduced FMN (R12720, EC 1.3.8.17). Catalysed by dehydro coenzyme F420 reductase / coenzyme F420-0:L-glutamate ligase / coenzyme F420-1:gamma-L-glutamate ligase: PS467_17430.
* Oxaloacetate <=> L-Aspartate. L-Aspartate + H2O + Oxygen <=> Oxaloacetate + Ammonia + Hydrogen peroxide (R00357, EC 1.4.3.16). Catalysed by L-aspartate oxidase: PS467_19655.
* 2-Oxoglutarate <=> Succinyl-CoA. 2-Oxoglutarate + CoA + NAD+ <=> Succinyl-CoA + CO2 + NADH + H+ (R08549, EC 1.2.1.105). Catalysed by dihydrolipoyl dehydrogenase: lpdA; multifunctional 2-oxoglutarate metabolism enzyme: PS467_27630.
* D-Glutamate <=> D-Glutamine. D-Glutamine + H2O <=> D-Glutamate + Ammonia (R01579, EC 3.5.1.2). Catalysed by glutaminase: PS467_27430; phosphoribosylformylglycinamidine synthase subunit PurQ / glutaminase: purQ.
* (3S)-Citramalyl-CoA <=> Itaconyl-CoA. (3S)-Citramalyl-CoA <=> Itaconyl-CoA + H2O (R02491, EC 4.2.1.56). Catalysed by itaconyl-CoA hydratase: PS467_39505.
* (3S)-Citramalyl-CoA <=> (S)-2-Methylmalate. Succinyl-CoA + (S)-2-Methylmalate <=> Succinate + (3S)-Citramalyl-CoA (R03154, EC 2.8.3.22). Catalysed by itaconate CoA-transferase: PS467_39165, PS467_39495.
* trans,trans-Farnesyl diphosphate <=> (1E,4S,5E,7R)-Germacra-1(10),5-dien-11-ol. trans,trans-Farnesyl diphosphate + H2O <=> (1E,4S,5E,7R)-Germacra-1(10),5-dien-11-ol + Diphosphate (R07647, EC 4.2.3.22). Catalysed by germacradienol/geosmin synthase: PS467_20490.
* Succinate semialdehyde <=> 2,4-Dihydroxyhept-2-enedioate. Succinate semialdehyde + Pyruvate <=> 2,4-Dihydroxyhept-2-enedioate (R01647, EC 4.1.2.52). Catalysed by 4-hydroxy-2-oxoheptanedioate aldolase: PS467_02255, PS467_04880.
* 2-Hydroxy-2,4-pentadienoate <=> 2-Hydroxy-6-oxonona-2,4-diene-1,9-dioate. 2-Hydroxy-2,4-pentadienoate + Succinate <=> 2-Hydroxy-6-oxonona-2,4-diene-1,9-dioate + H2O (R02603, EC 3.7.1.14). Catalysed by 2-hydroxy-6-oxonona-2,4-dienedioate hydrolase: PS467_00385.
* 2-Methylpropanoyl-CoA <=> 2-Methylprop-2-enoyl-CoA. 2-Methylpropanoyl-CoA + Acceptor <=> 2-Methylprop-2-enoyl-CoA + Reduced acceptor (R02661, EC 1.3.8.5, 1.3.8.7). Catalysed by acyl-CoA dehydrogenase: PS467_00705, PS467_10200; short-chain 2-methylacyl-CoA dehydrogenase: PS467_15915.
* 2-Methylprop-2-enoyl-CoA <=> (S)-3-Hydroxyisobutyryl-CoA. 2-Methylprop-2-enoyl-CoA + H2O <=> (S)-3-Hydroxyisobutyryl-CoA (R04224, EC 4.2.1.17). Catalysed by enoyl-CoA hydratase: PS467_28605; 3-hydroxyacyl-CoA dehydrogenase / enoyl-CoA hydratase / 3-hydroxybutyryl-CoA epimerase: PS467_32860.
* (S)-3-Hydroxyisobutyrate <=> (S)-Methylmalonate semialdehyde. (S)-3-Hydroxyisobutyrate + NAD+ <=> (S)-Methylmalonate semialdehyde + NADH + H+ (R05066, EC 1.1.1.31). Catalysed by 3-hydroxyisobutyrate dehydrogenase: PS467_13815, PS467_38520.
* (S)-Methylmalonate semialdehyde <=> Propanoyl-CoA. (S)-Methylmalonate semialdehyde + CoA + NAD+ <=> Propanoyl-CoA + CO2 + NADH + H+ (R00935, EC 1.2.1.27). Catalysed by malonate-semialdehyde dehydrogenase (acetylating) / methylmalonate-semialdehyde dehydrogenase: PS467_15560.
* (S)-Methylmalonate semialdehyde <=> Methylmalonate. (S)-Methylmalonate semialdehyde + NAD+ + H2O <=> Methylmalonate + NADH + H+ (R03869, EC 1.2.1.3). Catalysed by aldehyde dehydrogenase (NAD+): PS467_00250, PS467_13265, PS467_17930, PS467_19835, PS467_36000, PS467_38525, PS467_39895.
* (S)-Methylmalonate semialdehyde <=> L-3-Aminoisobutanoate. L-3-Aminoisobutanoate + 2-Oxoglutarate <=> (S)-Methylmalonate semialdehyde + L-Glutamate (R04188, EC 2.6.1.22). Catalysed by 4-aminobutyrate aminotransferase / (S)-3-amino-2-methylpropionate transaminase / 5-aminovalerate transaminase: gabT.
* 2-Methylpropanoyl-CoA <=> [Dihydrolipoyllysine-residue (2-methylpropanoyl)transferase] S-(2-methylpropanoyl)dihydrolipoyllysine. 2-Methylpropanoyl-CoA + Enzyme N6-(dihydrolipoyl)lysine <=> CoA + [Dihydrolipoyllysine-residue (2-methylpropanoyl)transferase] S-(2-methylpropanoyl)dihydrolipoyllysine (R02662, EC 2.3.1.168). Catalysed by 2-oxoisovalerate dehydrogenase E2 component (dihydrolipoyl transacylase): PS467_21545, PS467_21610.
* D-Phenylalanine <=> Phenylpyruvate. D-Phenylalanine + H2O + Quinone <=> Phenylpyruvate + Ammonia + Hydroquinone (R01374, EC 1.4.5.1). Catalysed by D-amino-acid dehydrogenase: PS467_20480.
* Phenylpyruvate <=> 2-Hydroxyphenylacetate. Phenylpyruvate + Oxygen <=> 2-Hydroxyphenylacetate + CO2 (R01372, EC 1.13.11.27). Catalysed by 4-hydroxyphenylpyruvate dioxygenase: hppD.
* 2-Phenylacetamide <=> Phenylacetic acid. 2-Phenylacetamide + H2O <=> Phenylacetic acid + Ammonia (R02540, EC 3.5.1.4). Catalysed by amidase: PS467_02300, PS467_13580, PS467_18235, PS467_20485.
* Benzene-1,2,4-triol <=> 2-Maleylacetate. Benzene-1,2,4-triol + Oxygen <=> 2-Maleylacetate (R03891, EC 1.13.11.37). Catalysed by hydroxyquinol 1,2-dioxygenase: PS467_01275.
* Benzene-1,2,4-triol <=> 3-Hydroxy-cis,cis-muconate. Benzene-1,2,4-triol + Oxygen <=> 3-Hydroxy-cis,cis-muconate (R04061, EC 1.13.11.37). Catalysed by hydroxyquinol 1,2-dioxygenase: PS467_01275.
* 3-Fumarylpyruvate <=> Fumarate + Pyruvate. 3-Fumarylpyruvate + H2O <=> Fumarate + Pyruvate (R01085, EC 3.7.1.5). Catalysed by acylpyruvate hydrolase: PS467_05755.
* L-Phenylalanine <=> 2-Phenylacetamide. L-Phenylalanine + Oxygen <=> 2-Phenylacetamide + CO2 (R00698, EC 1.11.1.21). Catalysed by catalase-peroxidase: katG (PS467_35060).
* L-Phenylalanine <=> Phenethylamine. L-Phenylalanine <=> Phenethylamine + CO2 (R00699, EC 4.1.1.28). Catalysed by aromatic-L-amino-acid/L-tryptophan decarboxylase: PS467_34240.
* Decarbamoylnovobiocin <=> Novobiocin. Decarbamoylnovobiocin + Carbamoyl phosphate <=> Novobiocin + Orthophosphate (R06772, EC 2.1.3.12). Catalysed by decarbamoylnovobiocin carbamoyltransferase: PS467_34415.
* 3-(4-Hydroxyphenyl)pyruvate <=> (S)-4-Hydroxymandelate. 3-(4-Hydroxyphenyl)pyruvate + Oxygen <=> (S)-4-Hydroxymandelate + CO2 (R06632, EC 1.13.11.46). Catalysed by 4-hydroxymandelate synthase: hppD (PS467_34840).
* (S)-4-Hydroxymandelate <=> 4-Hydroxyphenylglyoxylate. (S)-4-Hydroxymandelate + Oxygen <=> 4-Hydroxyphenylglyoxylate + Hydrogen peroxide (R06633, EC 1.1.3.46). Catalysed by 4-hydroxymandelate oxidase: PS467_34835, PS467_36455.
* 4-Hydroxyphenylglyoxylate <=> L-4-Hydroxyphenylglycine. 4-Hydroxyphenylglyoxylate + L-Tyrosine <=> L-4-Hydroxyphenylglycine + 3-(4-Hydroxyphenyl)pyruvate (R06626, EC 2.6.1.103). Catalysed by (S)-3,5-dihydroxyphenylglycine transaminase: PS467_34850, PS467_39700.
* 4-Hydroxyphenylacetate <=> 3,4-Dihydroxyphenylacetate. 4-Hydroxyphenylacetate + Oxygen + NADH + H+ <=> 3,4-Dihydroxyphenylacetate + NAD+ + H2O (R02698, EC 1.14.14.9). Catalysed by flavin reductase (NADH): PS467_00795, PS467_02890.
* Mandelonitrile <=> Prunasin. Prunasin + H2O <=> Mandelonitrile + D-Glucose (R02558, EC 3.2.1.21). Catalysed by beta-glucosidase: PS467_02105, bglX (PS467_04225), PS467_13830, PS467_29590, PS467_40525; beta-glucosidase: PS467_08040, PS467_16070.
* Prunasin <=> Amygdalin. Prunasin + D-Glucose <=> Amygdalin + H2O (R02985, EC 3.2.1.21). Catalysed by beta-glucosidase: PS467_02105, bglX, PS467_13830, PS467_29590, PS467_40525; beta-glucosidase: PS467_08040, PS467_16070.
* Isoquercitrin <=> Rutin. Rutin + H2O <=> Isoquercitrin + beta-L-Rhamnose (R13063, EC 3.2.1.40). Catalysed by alpha-L-rhamnosidase: PS467_02650.
* Quercetin <=> Isoquercitrin. Isoquercitrin + H2O <=> Quercetin + beta-D-Glucose (R13065, EC 3.2.1.21). Catalysed by beta-glucosidase: PS467_02105, bglX, PS467_13830, PS467_29590, PS467_40525; beta-glucosidase: PS467_08040, PS467_16070.
* Ferulate <=> Feruloyl-CoA. Ferulate + CoA + ATP <=> Feruloyl-CoA + Products of ATP breakdown (R05744, EC 6.2.1.34). Catalysed by trans-feruloyl-CoA synthase: PS467_40785.
* 4-Coumaryl alcohol <=> p-Hydroxyphenyl lignin (R04007, EC 1.11.1.21). Catalysed by catalase-peroxidase: katG.
* Coniferyl alcohol <=> Guaiacyl lignin (R02596, EC 1.11.1.21). Catalysed by catalase-peroxidase: katG.
* Sinapyl alcohol <=> Syringyl lignin (R03919, EC 1.11.1.21). Catalysed by catalase-peroxidase: katG.
* Itaconate <=> Itaconyl-CoA. ATP + Itaconate + CoA <=> ADP + Orthophosphate + Itaconyl-CoA (R02404, EC 6.2.1.5). Catalysed by succinyl-CoA synthetase alpha subunit: sucD; succinyl-CoA synthetase beta subunit: sucC.
* Itaconate <=> Itaconyl-CoA. Succinyl-CoA + Itaconate <=> Succinate + Itaconyl-CoA (R02407, EC 2.8.3.-). Catalysed by itaconate CoA-transferase: PS467_39165, PS467_39495.
* 2-Aminomuconate <=> gamma-Oxalocrotonate. 2-Aminomuconate + H2O <=> gamma-Oxalocrotonate + Ammonia (R03887, EC 3.5.99.5). Catalysed by 2-aminomuconate deaminase: PS467_00405.
* 2-Deoxy-5-keto-D-gluconic acid 6-phosphate <=> 2-Deoxy-5-keto-D-gluconic acid. 2-Deoxy-5-keto-D-gluconic acid + ATP <=> 2-Deoxy-5-keto-D-gluconic acid 6-phosphate + ADP (R05661, EC 2.7.1.92). Catalysed by 5-dehydro-2-deoxygluconokinase: iolC (PS467_15580).
* D-Fructose 6-phosphate <=> D-Fructose 1,6-bisphosphate. Diphosphate + D-Fructose 6-phosphate <=> Orthophosphate + D-Fructose 1,6-bisphosphate (R00764, EC 2.7.1.90). Catalysed by ATP-dependent phosphofructokinase / diphosphate-dependent phosphofructokinase: PS467_05430, PS467_12340, PS467_20570, PS467_28310.
* D-Ribulose 5-phosphate <=> D-Ribulose. ATP + D-Ribulose <=> ADP + D-Ribulose 5-phosphate (R01526, EC 2.7.1.47). Catalysed by D-ribulokinase: PS467_27225.
* GTP <=> Guanosine 3'-diphosphate 5'-triphosphate. ATP + GTP <=> AMP + Guanosine 3'-diphosphate 5'-triphosphate (R00429, EC 2.7.6.5). Catalysed by GTP diphosphokinase / guanosine-3',5'-bis(diphosphate) 3'-diphosphatase: PS467_30140, PS467_33780.
* Guanosine 3'-diphosphate 5'-triphosphate <=> Guanosine 3',5'-bis(diphosphate). Guanosine 3'-diphosphate 5'-triphosphate + H2O <=> Guanosine 3',5'-bis(diphosphate) + Orthophosphate (R03409, EC 3.6.1.11, 3.6.1.40). Catalysed by exopolyphosphatase / guanosine-5'-triphosphate,3'-diphosphate pyrophosphatase: PS467_17685, PS467_23095.
* Guanosine 3',5'-bis(diphosphate) <=> GDP. Guanosine 3',5'-bis(diphosphate) + H2O <=> GDP + Diphosphate (R00336, EC 3.1.7.2). Catalysed by GTP diphosphokinase / guanosine-3',5'-bis(diphosphate) 3'-diphosphatase: PS467_30140, PS467_33780.
* GDP <=> GTP. GTP + Pyruvate <=> GDP + Phosphoenolpyruvate (R00430, EC 2.7.1.40). Catalysed by pyruvate kinase: pyk.
* GTP <=> 3',5'-Cyclic GMP. GTP <=> 3',5'-Cyclic GMP + Diphosphate (R00434, EC 4.6.1.1). Catalysed by adenylate cyclase: PS467_17845.
* Guanine <=> GMP. GMP + Diphosphate <=> Guanine + 5-Phospho-alpha-D-ribose 1-diphosphate (R01229, EC 2.4.2.8). Catalysed by hypoxanthine phosphoribosyltransferase: hpt (PS467_19775).
* Xanthine <=> Xanthosine 5'-phosphate. Xanthosine 5'-phosphate + Diphosphate <=> Xanthine + 5-Phospho-alpha-D-ribose 1-diphosphate (R02142, EC 2.4.2.8). Catalysed by hypoxanthine phosphoribosyltransferase: hpt.
* Xanthosine 5'-phosphate <=> Xanthosine. Xanthosine 5'-phosphate + H2O <=> Xanthosine + Orthophosphate (R02719, EC 3.1.3.5). Catalysed by 5'-nucleotidase: PS467_19570; 5'-nucleotidase: PS467_16515.
* Xanthosine <=> Xanthine. Xanthosine + Orthophosphate <=> Xanthine + alpha-D-Ribose 1-phosphate (R02297, EC 2.4.2.1). Catalysed by purine-nucleoside phosphorylase: PS467_17910.
* dGTP <=> dGMP. dGTP + H2O <=> dGMP + Diphosphate (R01855, EC 3.6.1.-). Catalysed by XTP/dITP diphosphohydrolase: rdgB (PS467_16615).
* dGTP <=> Deoxyguanosine. dGTP + H2O <=> Deoxyguanosine + Triphosphate (R01856, EC 3.1.5.1). Catalysed by dGTPase: PS467_14180.
* Deoxyguanosine <=> dGMP. dGMP + H2O <=> Deoxyguanosine + Orthophosphate (R01968, EC 3.1.3.5). Catalysed by 5'-nucleotidase: PS467_19570; 5'-nucleotidase: PS467_16515.
* Deoxyguanosine <=> Guanine. Deoxyguanosine + Orthophosphate <=> Guanine + 2-Deoxy-D-ribose 1-phosphate (R01969, EC 2.4.2.1). Catalysed by purine-nucleoside phosphorylase: PS467_17910.
* Tetrahydrofolate <=> 10-Formyltetrahydrofolate. 10-Formyltetrahydrofolate + H2O <=> Formate + Tetrahydrofolate (R00944, EC 3.5.1.10). Catalysed by formyltetrahydrofolate deformylase: purU (PS467_18675).
* Folinic acid <=> 5,10-Methenyltetrahydrofolate. ATP + Folinic acid + H+ <=> ADP + Orthophosphate + 5,10-Methenyltetrahydrofolate (R02301, EC 6.3.3.2). Catalysed by 5-formyltetrahydrofolate cyclo-ligase: PS467_25350.
* Tetrahydrofolate <=> 10-Formyltetrahydrofolate. L-Methionyl-tRNA + 10-Formyltetrahydrofolate <=> Tetrahydrofolate + N-Formylmethionyl-tRNA (R03940, EC 2.1.2.9). Catalysed by methionyl-tRNA formyltransferase: fmt (PS467_33980).
* Tetrahydrofolate <=> 5,10-Methenyltetrahydrofolate. 5'-Phosphoribosylglycinamide + 5,10-Methenyltetrahydrofolate + H2O <=> 5'-Phosphoribosyl-N-formylglycinamide + Tetrahydrofolate (R04326, EC 2.1.2.2). Catalysed by phosphoribosylglycinamide formyltransferase 1: purN.
* Thiosulfate <=> Sulfite. Thiosulfate + Cyanide ion <=> Sulfite + Thiocyanate (R01931, EC 2.8.1.1). Catalysed by thiosulfate/3-mercaptopyruvate sulfurtransferase: PS467_22865, PS467_30370.
* Adenylyl sulfate <=> P1,P4-Bis(5'-adenosyl)tetraphosphate. Adenylyl sulfate + ATP <=> Sulfate + P1,P4-Bis(5'-adenosyl)tetraphosphate (R01618, EC 2.7.7.53). Catalysed by ATP adenylyltransferase: PS467_33695.
* AMP <=> Adenosine. ATP + Adenosine <=> ADP + AMP (R00185, EC 2.7.1.20). Catalysed by adenosine kinase: PS467_12505.
* Adenosine <=> Adenine. Adenosine + Orthophosphate <=> Adenine + alpha-D-Ribose 1-phosphate (R01561, EC 2.4.2.1). Catalysed by purine-nucleoside phosphorylase: PS467_17910; purine-nucleoside/S-methyl-5'-thioadenosine phosphorylase / adenosine deaminase: pgeF.
* AMP <=> Adenine. AMP + Diphosphate <=> Adenine + 5-Phospho-alpha-D-ribose 1-diphosphate (R00190, EC 2.4.2.7). Catalysed by adenine phosphoribosyltransferase: PS467_33775.
* P1,P4-Bis(5'-adenosyl)tetraphosphate <=> ADP. ADP + ATP <=> Orthophosphate + P1,P4-Bis(5'-adenosyl)tetraphosphate (R00126, EC 2.7.7.53). Catalysed by ATP adenylyltransferase: PS467_33695.
* ATP <=> 3',5'-Cyclic AMP. ATP <=> 3',5'-Cyclic AMP + Diphosphate (R00089, EC 4.6.1.1). Catalysed by adenylate cyclase: PS467_17845.
* dATP <=> dADP. dATP + Pyruvate <=> dADP + Phosphoenolpyruvate (R01138, EC 2.7.1.40). Catalysed by pyruvate kinase: pyk.
* dADP <=> dAMP. ATP + dAMP <=> ADP + dADP (R01547, EC 2.7.4.3). Catalysed by adenylate kinase: PS467_24125.
* dAMP <=> Deoxyadenosine. dAMP + H2O <=> Deoxyadenosine + Orthophosphate (R02088, EC 3.1.3.5). Catalysed by 5'-nucleotidase: PS467_19570; 5'-nucleotidase: PS467_16515.
* Deoxyadenosine <=> Deoxyinosine. Deoxyadenosine + H2O <=> Deoxyinosine + Ammonia (R02556, EC 3.5.4.4). Catalysed by adenosine deaminase: PS467_17995, PS467_23770.
* Deoxyadenosine <=> Adenine. Deoxyadenosine + Orthophosphate <=> Adenine + 2-Deoxy-D-ribose 1-phosphate (R02557, EC 2.4.2.1). Catalysed by purine-nucleoside phosphorylase: PS467_17910.
* Methanesulfonic acid <=> Sulfite. Methanesulfonic acid + Reduced FMN + Oxygen <=> FMN + Sulfite + H2O + Formaldehyde (R10206, EC 1.14.14.34, 1.14.14.5). Catalysed by FMN reductase: ssuE (PS467_32730), ssuE (PS467_38330), PS467_40750; alkanesulfonate monooxygenase: PS467_04980, PS467_32720, PS467_37175, PS467_37765, PS467_39680, PS467_41070.
* L-Methionine <=> Methanethiol. L-Methionine + H2O <=> Methanethiol + Ammonia + 2-Oxobutanoate (R00654, EC 4.4.1.11). Catalysed by methionine-gamma-lyase: PS467_24940.
* Cob(I)yrinate a,c diamide <=> Adenosyl cobyrinate a,c diamide. Cob(I)yrinate a,c diamide + ATP <=> Adenosyl cobyrinate a,c diamide + Triphosphate (R05220, EC 2.5.1.17). Catalysed by cob(I)alamin adenosyltransferase: PS467_28105; cob(I)alamin adenosyltransferase: cobO.
* 1-(5'-Phosphoribosyl)-5-amino-4-imidazolecarboxamide <=> 5-Amino-4-imidazolecarboxyamide. 1-(5'-Phosphoribosyl)-5-amino-4-imidazolecarboxamide + Diphosphate <=> 5-Amino-4-imidazolecarboxyamide + 5-Phospho-alpha-D-ribose 1-diphosphate (R04378, EC 2.4.2.7). Catalysed by adenine phosphoribosyltransferase: PS467_33775.
* Hypoxanthine <=> Adenine. Adenine + H2O <=> Hypoxanthine + Ammonia (R01244, EC 3.5.4.2). Catalysed by adenine deaminase: PS467_14195.
* Hypoxanthine <=> Deoxyinosine. Deoxyinosine + Orthophosphate <=> Hypoxanthine + 2-Deoxy-D-ribose 1-phosphate (R02748, EC 2.4.2.1). Catalysed by purine-nucleoside phosphorylase: PS467_17910.
* IMP <=> Hypoxanthine. IMP + Diphosphate <=> Hypoxanthine + 5-Phospho-alpha-D-ribose 1-diphosphate (R01132, EC 2.4.2.8). Catalysed by hypoxanthine phosphoribosyltransferase: hpt.
* IMP <=> GMP. IMP + Ammonia + NADP+ <=> GMP + NADPH + H+ (R01134, EC 1.7.1.7). Catalysed by GMP reductase: PS467_34015.
* Dimethylallyl diphosphate <=> tRNA containing 6-isopentenyladenosine. Dimethylallyl diphosphate + tRNA adenine <=> Diphosphate + tRNA containing 6-isopentenyladenosine (R01122, EC 2.5.1.75). Catalysed by tRNA dimethylallyltransferase: miaA (PS467_30125).
* 3-Methyl-2-oxobutanoic acid <=> L-Valine. L-Valine + Pyruvate <=> 3-Methyl-2-oxobutanoic acid + L-Alanine (R01215, EC 2.6.1.66). Catalysed by alanine-synthesizing transaminase: PS467_26130.
* 3-Methyl-2-oxobutanoic acid <=> L-Valine. L-Valine + H2O + NAD+ <=> 3-Methyl-2-oxobutanoic acid + Ammonia + NADH + H+ (R01434, EC 1.4.1.23, 1.4.1.9). Catalysed by leucine dehydrogenase: PS467_25070; valine dehydrogenase (NAD+): PS467_22380.
